# Cardiolipin Biosynthesis CL(12:0/a-21:0/23:0/i-24:0) (SMP0192590)

Organism: Homo sapiens
Category: Metabolite Pathway / Metabolic

## Description
Cardiolipin (CL) is an important component of the inner mitochondrial membrane where it constitutes about 20% of the total lipid composition. It is essential for the optimal function of numerous enzymes that are involved in mitochondrial energy metabolism (Wikipedia). Cardiolipin biosynthesis occurs mainly in the mitochondria, but there also exists an alternative synthesis route for CDP-diacylglycerol that takes place in the endoplasmic reticulum. This second route may supplement this pathway. All membrane-localized enzymes are coloured dark green in the image. First, dihydroxyacetone phosphate (or glycerone phosphate) from glycolysis is used by the cytosolic enzyme glycerol-3-phosphate dehydrogenase [NAD(+)] to synthesize sn-glycerol 3-phosphate. Second, the mitochondrial outer membrane enzyme glycerol-3-phosphate acyltransferase esterifies an acyl-group to the sn-1 position of sn-glycerol 3-phosphate to form 1-acyl-sn-glycerol 3-phosphate (lysophosphatidic acid or LPA). Third, the enzyme 1-acyl-sn-glycerol-3-phosphate acyltransferase converts LPA into phosphatidic acid (PA or 1,2-diacyl-sn-glycerol 3-phosphate) by esterifying an acyl-group to the sn-2 position of the glycerol backbone. PA is then transferred to the inner mitochondrial membrane to continue cardiolipin synthesis. Fourth, magnesium-dependent phosphatidate cytidylyltransferase catalyzes the conversion of PA into CDP-diacylglycerol. Fifth, CDP-diacylglycerol--glycerol-3-phosphate 3-phosphatidyltransferase synthesizes phosphatidylglycerophosphate (PGP). Sixth, phosphatidylglycerophosphatase and protein-tyrosine phosphatase dephosphorylates PGP to form phosphatidylglycerol (PG). Last, cardiolipin synthase catalyzes the synthesis of cardiolipin by transferring a phosphatidyl group from a second CDP-diacylglycerol to PG. It requires a divalent metal cation cofactor.

## References
PMID 16678169, PMID 21173190, PMID 22409430, PMID 16460752, PMID 24549054, PMID 7772607, PMID 14702039, PMID 17974005